Cardiolipin Biosynthesis CL(14:0/15:0/15:1(11Z)/18:1(9Z)) (PW008699)

Organism: Saccharomyces cerevisiae S288C
Source: YMDB

Reactions of these enzymes among the pathway's metabolites
1. PA(14:0/15:0) + Hydrogen Ion + Cytidine triphosphate => Pyrophosphate + CDP-DG(14:0/15:0); enzyme: Phosphatidate cytidylyltransferase (CDS1), Phosphatidate cytidylyltransferase, mitochondrial (TAM41)
2. CDP-DG(14:0/15:0) + Glycerol 3-phosphate => PGP(14:0/15:0) + Hydrogen Ion + Cytidine monophosphate; enzyme: CDP-diacylglycerol--glycerol-3-phosphate 3-phosphatidyltransferase (PGS1)
3. PGP(14:0/15:0) + Water => Phosphate + PG(14:0/15:0); enzyme: Phosphatidylglycerophosphatase GEP4, mitochondrial (GEP4)
4. PG(14:0/15:0) + CDP-DG(15:1(11Z)/18:1(9Z)) => Cytidine monophosphate + Hydrogen Ion + CL(14:0/15:0/15:1(11Z)/18:1(9Z)); enzyme: Cardiolipin synthase (CRD1)
5. CL(14:0/15:0/15:1(11Z)/18:1(9Z)) => 1-MLCL(0:0/16:0/16:0/16:0); enzyme: Cld1p (N1P9W4)
6. 2-MLCL(16:0/16:0/16:0/0:0) => CL(14:0/15:0/15:1(11Z)/18:1(9Z)); enzyme: Taz1p (N1NWI7)

Proteins
Probable 1-acyl-sn-glycerol-3-phosphate acyltransferase (SLC1, YDL052C, P33333); Glycerol-3-phosphate O-acyltransferase 1 (GPT1, YBL011W, P32784); Glycerol-3-phosphate O-acyltransferase 2 (GPT2, YKR067W, P36148); Lysophospholipid acyltransferase (ALE1, YOR175C, Q08548); CDP-diacylglycerol--glycerol-3-phosphate 3-phosphatidyltransferase (PGS1, YCL004W, P25578); Phosphatidate cytidylyltransferase (CDS1, YBR029C, P38221); Cardiolipin synthase (CRD1, YDL142C, Q07560); Lipase 5 (TGL5, YOR081C, Q12043); Lipase 4 (TGL4, YKR089C, P36165); Phosphatidylglycerophosphatase GEP4, mitochondrial (GEP4, YHR100C, P38812); Taz1p (N1NWI7); Cld1p (N1P9W4); Mitochondrial distribution and morphology protein 35 (MDM35, YKL053C-A, O60200); Mitochondrial distribution and morphology protein 10 (MDM10, YAL010C, P18409); Maintenance of mitochondrial morphology protein 1 (MMM1, YLL006W, P41800); Mitochondrial distribution and morphology protein 34 (MDM34, YGL219C, P53083); Phosphatidate cytidylyltransferase, mitochondrial (TAM41, YGR046W, P53230); Protein UPS1, mitochondrial (UPS1, YLR193C, Q05776); Lysophosphatidic acid:oleoyl-CoA acyltransferase 1 (LOA1, YPR139C, Q06508); Mitochondrial distribution and morphology protein 12 (MDM12, YOL009C, Q92328)

Metabolites
Coenzyme A; Glycerol 3-phosphate; Pyrophosphate; LPA(16:0/0:0); Cytidine triphosphate; Palmityl-CoA; Dihydroxyacetone phosphate; Cytidine monophosphate; NADPH; NADP; hexadec-2-enoyl-CoA; palmitoyl-CoA; hydron; water; phosphate; PA(16:0/16:1(9Z)); CL(14:0/15:0/15:1(11Z)/18:1(9Z)); 1-MLCL(0:0/16:0/16:0/16:0); 2-MLCL(16:0/16:0/16:0/0:0); CDP-DG(14:0/15:0); CDP-DG(15:1(11Z)/18:1(9Z)); PA(14:0/15:0); PGP(14:0/15:0); PG(14:0/15:0); Glycerone phosphate